Glutathione metabolism in Mycobacterium tuberculosis (strain F11)
Subsystem of Path2Models BMID000000140933, a genome-scale metabolic model of Mycobacterium tuberculosis (strain F11). It holds 16 reactions and 23 genes.
The model assigns no subsystems; reactions are grouped by the KEGG pathway of their KEGG reaction, so a group may be only a fragment of its pathway. Arrows are two-way because the pipeline did not curate directions.

- CO(2) + D-ribulose 5-phosphate(2-) + NADPH <-> 6-phosphonatooxy-D-gluconate + NADP(+) in the intracellular. 6-phospho-D-gluconate:NADP+ 2-oxidoreductase (decarboxylating) (EC 1.1.1.-, 1.1.1.44), encoded by TBFG_11145 or TBFG_11872 or MetaCyc_GH7I_1892_MONOMER.
- H(+) + 6-O-phosphono-D-glucono-1,5-lactone + NADPH <-> NADP(+) + beta-D-glucose 6-phosphate(2-) in the intracellular. D-glucose-6-phosphate:NADP+ 1-oxidoreductase (EC 1.1.1.49), encoded by TBFG_11144 or TBFG_11475 or MetaCyc_GH7I_1161_MONOMER or MetaCyc_GH7I_1497_MONOMER.
- CO(2) + 2-oxoglutarate + NADPH <-> NADP(+) + isocitrate(3-) in the intracellular. Isocitrate:NADP+ oxidoreductase (decarboxylating) (EC 1.1.1.42), encoded by TBFG_10066 or TBFG_13371.
- H(+) + glutathione disulfide(2-) + NADPH <-> NADP(+) + 2 glutathione in the intracellular. glutathione:NADP+ oxidoreductase (EC 1.6.4.2, 1.8.1.7), encoded by TBFG_12870 or MetaCyc_GH7I_2899_MONOMER.
- H2O + glutathione <-> L-cysteinylglycine + L-glutamate in the intracellular. glutathione gamma-glutamylaminopeptidase (EC 2.3.2.2, 3.4.11.4, 3.4.19.13), encoded by TBFG_10788 or TBFG_12422.
- H2O + L-cysteinylglycine <-> glycine + L-cysteine zwitterion in the intracellular. L-cysteinylglycine dipeptidase (EC 3.4.11.1, 3.4.11.2, 3.4.11.23, 3.4.13.-, 3.4.13.18, 3.4.13.3), encoded by TBFG_12492 or TBFG_12241 or MetaCyc_GH7I_2260_MONOMER.
- H(+) + L-gamma-glutamyl-L-cysteinate(1-) + ADP + phosphate <-> ATP + L-cysteine zwitterion + L-glutamate in the intracellular. L-glutamate:L-cysteine gamma-ligase (ADP-forming) (EC 6.3.2.2), encoded by TBFG_13735 or MetaCyc_GH7I_3769_MONOMER.
- H2O + R-S-Glutathione <-> H(+) + R-S-Cysteinylglycine + L-glutamate in the intracellular. (5-Glutamyl)-peptide:amino-acid 5-glutamyltransferase (EC 2.3.2.2), encoded by TBFG_10788 or TBFG_12422.
- H2O + R-S-Cysteinylglycine <-> S-alkyl-L-cysteine + glycine in the intracellular. R04951 (EC 3.4.11.1, 3.4.11.2, 3.4.11.23, 3.4.13.-), encoded by TBFG_12492 or TBFG_12241.
- H(+) + glutathione + ADP + phosphate <-> glycine + ATP + L-gamma-glutamyl-L-cysteinate(1-) in the intracellular. gamma-L-glutamyl-L-cysteine:glycine ligase (ADP-forming) (EC 6.3.2.3), no gene assigned.
- 2 H2O + ATP + 5-oxo-L-prolinate <-> H(+) + ADP + L-glutamate + phosphate in the intracellular. 5-oxo-L-proline amidohydrolase (ATP-hydrolysing) (EC 3.5.2.9), encoded by TBFG_10270 or MetaCyc_GH7I_273_MONOMER.
- H(+) + an L-amino acid + glutathione <-> 5-L-glutamyl amino acid + L-cysteinylglycine in the intracellular. glutathione:L-amino-acid 5-glutamyltransferase (EC 2.3.2.2), encoded by TBFG_10788 or TBFG_12422 or MetaCyc_GH7I_2442_MONOMER.
- H(+) + an L-amino acid + 5-oxo-L-prolinate <-> 5-L-glutamyl amino acid in the intracellular. (5-L-Glutamyl)-L-amino-acid 5-glutamyltransferase (cyclizing) (EC 2.3.2.4), no gene assigned.
- H(+) + 5'-S-methyl-5'-thioadenosine + spermine(4+) <-> spermidine(3+) + S-adenosylmethioninaminium in the intracellular. S-adenosylmethioninamine:spermidine 3-aminopropyltransferase (EC 2.5.1.16, 2.5.1.22), encoded by TBFG_12620.
- H(+) + spermidine(3+) + 5'-S-methyl-5'-thioadenosine <-> putrescine + S-adenosylmethioninaminium in the intracellular. S-adenosylmethioninamine:putrescine 3-aminopropyltransferase (EC 2.5.1.16), encoded by TBFG_12620 or MetaCyc_GH7I_2645_MONOMER.
- H(+) + 5'-S-methyl-5'-thioadenosine + aminopropylcadaverine <-> S-adenosylmethioninaminium + cadaverine in the intracellular. S-adenosylmethioninamine:cadaverine 3-aminopropyltransferase (EC 2.5.1.16), encoded by TBFG_12620.

Genes: TBFG_11145, TBFG_11872, MetaCyc_GH7I_1892_MONOMER, TBFG_11144, TBFG_11475, MetaCyc_GH7I_1161_MONOMER, MetaCyc_GH7I_1497_MONOMER, TBFG_12620, MetaCyc_GH7I_2645_MONOMER, TBFG_12492, TBFG_12241, TBFG_10788, TBFG_12422, TBFG_10066, TBFG_13371, TBFG_13735, MetaCyc_GH7I_3769_MONOMER, MetaCyc_GH7I_2260_MONOMER, TBFG_10270, MetaCyc_GH7I_273_MONOMER, MetaCyc_GH7I_2442_MONOMER, TBFG_12870, MetaCyc_GH7I_2899_MONOMER